Fructose and mannose metabolism in Saccharomyces cerevisiae S288C
Subsystem of Model Exported from COBRA Toolbox (hongzhonglu/yeast_GEM_multi_omics_analysis), a genome-scale metabolic model of Saccharomyces cerevisiae S288C. It holds 10 reactions and 10 genes.

1. mannose-1-phosphate guanylyltransferase
   D-mannose 1-phosphate + GTP + H+ → diphosphate + GDP-alpha-D-mannose  (cytoplasm)
   Genes: PSA1

2. phosphomannomutase
   D-mannose 1-phosphate ⇌ D-mannose 6-phosphate  (cytoplasm)
   Genes: SEC53

3. mannose-6-phosphate isomerase
   D-mannose 6-phosphate ⇌ D-fructose 6-phosphate  (cytoplasm)
   Genes: PMI40
   Note: alternative MetaNetX ID MNXR124423 (PR #220)

4. 6-phosphofructo-2-kinase
   ATP + D-fructose 6-phosphate → ADP + beta-D-fructose 2,6-bisphosphate + H+  (cytoplasm)
   Genes: PFK26 or PFK27

5. fructose-2,6-bisphosphate 2-phosphatase
   beta-D-fructose 2,6-bisphosphate + H2O → D-fructose 6-phosphate + phosphate  (cytoplasm)
   Genes: YLR345W or FBP26

6. fructose-1-phosphate kinase
   ATP + D-fructose 1-phosphate → ADP + D-fructose 1,6-bisphosphate + H+  (cytoplasm)

7. 2-O-(6-phospho-alpha-D-mannosyl)-D-glycerate 6-phosphomannohydrolase
   H2O + 2-O-(6-phospho-alpha-D-mannosyl)-D-glycerate → D-mannose 6-phosphate + D-Glycerate  (cytoplasm)
   Genes: AMS1
   Note: added after new annotation (PR #142) | KEGG ID curated (PR #220)

8. Alpha-mannosidase (EC 3.2.1.24) (Alpha-D-mannoside mannohydrolase)
   H2O + alpha-D-mannoside → alpha-D-mannopyranose + non glycosylated sugar acceptor  (cytoplasm)
   Genes: AMS1
   Note: added after new annotation (PR #142)

9. ATP:D-fructose-6-phosphate 2-phosphotransferase
   ATP + beta-D-Fructose 6-phosphate → ADP + beta-D-fructose 2,6-bisphosphate + H+  (cytoplasm)
   Genes: YLR345W
   Note: added after new annotation (PR #142)

10. D-glyceraldehyde kinase
   ATP + D-glyceraldehyde → ADP + glyceraldehyde 3-phosphate + H+  (cytoplasm)
   Genes: DAK1 or DAK2
   Note: New rxns from databases curation (PR #304)